Ubiquinone and other terpenoid-quinone biosynthesis - Microbacterium sp. Clip185
KEGG pathway mcli00130
Organism: Microbacterium sp. Clip185 (Prokaryotes > Bacteria > Actinomycetota > Microbacterium)
Derived from the reference map by orthology, which does not show that the pathway is active here.
Only part of this genome's gene assignments is listed here.
Class: Metabolism > Metabolism of cofactors and vitamins

Ubiquinone (UQ), also called coenzyme Q, and plastoquinone (PQ) are electron carriers in oxidative phosphorylation and photosynthesis, respectively. The quinoid nucleus of ubiquinone is derived from the shikimate pathway; 4-hydroxybenzoate is directly formed from chorismate in bacteria, while it can be formed from either chorismate or tyrosine in yeast. The following biosynthesis of terpenoid moiety involves reactions of prenylation, decarboxylation, and three hydroxylations alternating with three methylations. The order of these reactions are somewhat different between bacteria and yeast. Phylloquinone (vitamin K1), menaquinone (vitamin K2), and tocopherol (vitamin E) are fat-soluble vitamins. Phylloquinone is a compound present in all photosynthetic plants serving as a cofactor for photosystem I-mediated electron transport. Menaquinone is an obligatory component of the electron-transfer pathway in bacteria.

## Reactions
* Isochorismate => 2-Succinyl-5-enolpyruvyl-6-hydroxy-3-cyclohexene-1-carboxylate. Isochorismate + 2-Oxoglutarate <=> 2-Succinyl-5-enolpyruvyl-6-hydroxy-3-cyclohexene-1-carboxylate + CO2 (R08165, EC 2.2.1.9). Catalysed by 2-succinyl-5-enolpyruvyl-6-hydroxy-3-cyclohexene-1-carboxylate synthase: menD (PQV94_12875).
